One subsystem of N_pharaonis_iOG654 (ankueken/SCC), a genome-scale metabolic model of an organism or community that the file does not name: 72 reactions and 18 genes.
The model file names no subsystems; reactions are grouped by the subsystem or pathway that their identifiers have in BiGG, VMH, KEGG or MetaCyc, so a group may be only a fragment of its pathway.

1. Acetyl-CoA:acetyl-CoA C-acetyltransferase_k1
   Butanoyl-CoA + Acetyl-CoA + Enzyme_GPR_550 → Enzyme_GPR_550_complex
   Genes: Empty_grRule_67

2. Acetyl-CoA:acetyl-CoA C-acetyltransferase_k1
   Enzyme_GPR_550_complex → Butanoyl-CoA + Acetyl-CoA + Enzyme_GPR_550
   Genes: Empty_grRule_67

3. Lauroyl-CoA:acetyl-CoA C-acyltransferase_k1
   Lauroyl-CoA + Acetyl-CoA + Enzyme_GPR_16 → Enzyme_GPR_16_complex
   Genes: Empty_grRule_112

4. Lauroyl-CoA:acetyl-CoA C-acyltransferase_k1
   Enzyme_GPR_16_complex → Lauroyl-CoA + Acetyl-CoA + Enzyme_GPR_16
   Genes: Empty_grRule_112

5. Myristoyl-CoA:acetylCoA C-myristoyltransferase_k1
   Tetradecanoyl-CoA + Acetyl-CoA + Enzyme_GPR_261 → Enzyme_GPR_261_complex
   Genes: Empty_grRule_333

6. Myristoyl-CoA:acetylCoA C-myristoyltransferase_k1
   Enzyme_GPR_261_complex → Tetradecanoyl-CoA + Acetyl-CoA + Enzyme_GPR_261
   Genes: Empty_grRule_333

7. Octanoyl-CoA:acetyl-CoA C-acyltransferase_k1
   Octanoyl-CoA + Acetyl-CoA + Enzyme_GPR_326 → Enzyme_GPR_326_complex
   Genes: Empty_grRule_392

8. Octanoyl-CoA:acetyl-CoA C-acyltransferase_k1
   Enzyme_GPR_326_complex → Octanoyl-CoA + Acetyl-CoA + Enzyme_GPR_326
   Genes: Empty_grRule_392

9. Decanoyl-CoA:acetyl-CoA C-acyltransferase_k1
   Decanoyl-CoA + Acetyl-CoA + Enzyme_GPR_384 → Enzyme_GPR_384_complex
   Genes: Empty_grRule_444

10. Decanoyl-CoA:acetyl-CoA C-acyltransferase_k1
   Enzyme_GPR_384_complex → Decanoyl-CoA + Acetyl-CoA + Enzyme_GPR_384
   Genes: Empty_grRule_444

11. Hexanoyl-CoA:acetyl-CoA C-acyltransferase_k1
   Hexanoyl-CoA + Acetyl-CoA + Enzyme_GPR_406 → Enzyme_GPR_406_complex
   Genes: Empty_grRule_464

12. Hexanoyl-CoA:acetyl-CoA C-acyltransferase_k1
   Enzyme_GPR_406_complex → Hexanoyl-CoA + Acetyl-CoA + Enzyme_GPR_406
   Genes: Empty_grRule_464

13. Hexanoyl-CoA:acetyl-CoA C-acyltransferase_k2
   CoA + 3-Oxooctanoyl-CoA + Enzyme_GPR_406 → Enzyme_GPR_406_complex
   Genes: Empty_grRule_464

14. Hexanoyl-CoA:acetyl-CoA C-acyltransferase_k2
   Enzyme_GPR_406_complex → CoA + 3-Oxooctanoyl-CoA + Enzyme_GPR_406
   Genes: Empty_grRule_464

15. (S)-Hydroxyoctanoyl-CoA:NAD+ oxidoreductase_k2
   NADH + 3-Oxooctanoyl-CoA + H+ + Enzyme_GPR_410 → Enzyme_GPR_410_complex
   Genes: Empty_grRule_468

16. (S)-Hydroxyoctanoyl-CoA:NAD+ oxidoreductase_k1
   Enzyme_GPR_410_complex → NAD+ + (S)-Hydroxyoctanoyl-CoA + Enzyme_GPR_410
   Genes: Empty_grRule_468

17. (S)-Hydroxyoctanoyl-CoA:NAD+ oxidoreductase_k1
   NAD+ + (S)-Hydroxyoctanoyl-CoA + Enzyme_GPR_410 → Enzyme_GPR_410_complex
   Genes: Empty_grRule_468

18. (S)-Hydroxyoctanoyl-CoA:NAD+ oxidoreductase_k2
   Enzyme_GPR_410_complex → NADH + 3-Oxooctanoyl-CoA + H+ + Enzyme_GPR_410
   Genes: Empty_grRule_468

19. (S)-Hydroxyoctanoyl-CoA hydro-lyase_k1
   (S)-Hydroxyoctanoyl-CoA + Enzyme_GPR_413 → Enzyme_GPR_413_complex
   Genes: Empty_grRule_470

20. (S)-Hydroxyoctanoyl-CoA hydro-lyase_k1
   Enzyme_GPR_413_complex → (S)-Hydroxyoctanoyl-CoA + Enzyme_GPR_413
   Genes: Empty_grRule_470

21. (S)-Hydroxyoctanoyl-CoA hydro-lyase_k2
   H2O + trans-Oct-2-enoyl-CoA + Enzyme_GPR_413 → Enzyme_GPR_413_complex
   Genes: Empty_grRule_470

22. (S)-Hydroxyoctanoyl-CoA hydro-lyase_k2
   Enzyme_GPR_413_complex → H2O + trans-Oct-2-enoyl-CoA + Enzyme_GPR_413
   Genes: Empty_grRule_470

23. Decanoyl-CoA:acetyl-CoA C-acyltransferase_k2
   CoA + 3-Oxododecanoyl-CoA + Enzyme_GPR_384 → Enzyme_GPR_384_complex
   Genes: Empty_grRule_444

24. Decanoyl-CoA:acetyl-CoA C-acyltransferase_k2
   Enzyme_GPR_384_complex → CoA + 3-Oxododecanoyl-CoA + Enzyme_GPR_384
   Genes: Empty_grRule_444

25. (S)-3-Hydroxydodecanoyl-CoA:NAD+ oxidoreductase_k2
   NADH + 3-Oxododecanoyl-CoA + H+ + Enzyme_GPR_385 → Enzyme_GPR_385_complex
   Genes: Empty_grRule_445

26. (S)-3-Hydroxydodecanoyl-CoA:NAD+ oxidoreductase_k1
   Enzyme_GPR_385_complex → NAD+ + (S)-3-Hydroxydodecanoyl-CoA + Enzyme_GPR_385
   Genes: Empty_grRule_445

27. (S)-3-Hydroxydodecanoyl-CoA hydro-lyase_k1
   (S)-3-Hydroxydodecanoyl-CoA + Enzyme_GPR_358 → Enzyme_GPR_358_complex
   Genes: Empty_grRule_420

28. (S)-3-Hydroxydodecanoyl-CoA hydro-lyase_k1
   Enzyme_GPR_358_complex → (S)-3-Hydroxydodecanoyl-CoA + Enzyme_GPR_358
   Genes: Empty_grRule_420

29. (S)-3-Hydroxydodecanoyl-CoA:NAD+ oxidoreductase_k1
   NAD+ + (S)-3-Hydroxydodecanoyl-CoA + Enzyme_GPR_385 → Enzyme_GPR_385_complex
   Genes: Empty_grRule_445

30. (S)-3-Hydroxydodecanoyl-CoA:NAD+ oxidoreductase_k2
   Enzyme_GPR_385_complex → NADH + 3-Oxododecanoyl-CoA + H+ + Enzyme_GPR_385
   Genes: Empty_grRule_445

31. (S)-3-Hydroxydodecanoyl-CoA hydro-lyase_k2
   H2O + 2-trans-Dodecenoyl-CoA + Enzyme_GPR_358 → Enzyme_GPR_358_complex
   Genes: Empty_grRule_420

32. (S)-3-Hydroxydodecanoyl-CoA hydro-lyase_k2
   Enzyme_GPR_358_complex → H2O + 2-trans-Dodecenoyl-CoA + Enzyme_GPR_358
   Genes: Empty_grRule_420

33. Octanoyl-CoA:acetyl-CoA C-acyltransferase_k2
   CoA + 3-Oxodecanoyl-CoA + Enzyme_GPR_326 → Enzyme_GPR_326_complex
   Genes: Empty_grRule_392

34. Octanoyl-CoA:acetyl-CoA C-acyltransferase_k2
   Enzyme_GPR_326_complex → CoA + 3-Oxodecanoyl-CoA + Enzyme_GPR_326
   Genes: Empty_grRule_392

35. (S)-Hydroxydecanoyl-CoA:NAD+ oxidoreductase_k2
   NADH + 3-Oxodecanoyl-CoA + H+ + Enzyme_GPR_414 → Enzyme_GPR_414_complex
   Genes: Empty_grRule_471

36. (S)-Hydroxydecanoyl-CoA:NAD+ oxidoreductase_k1
   Enzyme_GPR_414_complex → NAD+ + (S)-Hydroxydecanoyl-CoA + Enzyme_GPR_414
   Genes: Empty_grRule_471

37. (S)-Hydroxydecanoyl-CoA:NAD+ oxidoreductase_k1
   NAD+ + (S)-Hydroxydecanoyl-CoA + Enzyme_GPR_414 → Enzyme_GPR_414_complex
   Genes: Empty_grRule_471

38. (S)-Hydroxydecanoyl-CoA:NAD+ oxidoreductase_k2
   Enzyme_GPR_414_complex → NADH + 3-Oxodecanoyl-CoA + H+ + Enzyme_GPR_414
   Genes: Empty_grRule_471

39. (S)-Hydroxydecanoyl-CoA hydro-lyase_k1
   (S)-Hydroxydecanoyl-CoA + Enzyme_GPR_415 → Enzyme_GPR_415_complex
   Genes: Empty_grRule_472

40. (S)-Hydroxydecanoyl-CoA hydro-lyase_k1
   Enzyme_GPR_415_complex → (S)-Hydroxydecanoyl-CoA + Enzyme_GPR_415
   Genes: Empty_grRule_472

41. (S)-Hydroxydecanoyl-CoA hydro-lyase_k2
   H2O + trans-Dec-2-enoyl-CoA + Enzyme_GPR_415 → Enzyme_GPR_415_complex
   Genes: Empty_grRule_472

42. (S)-Hydroxydecanoyl-CoA hydro-lyase_k2
   Enzyme_GPR_415_complex → H2O + trans-Dec-2-enoyl-CoA + Enzyme_GPR_415
   Genes: Empty_grRule_472

43. Myristoyl-CoA:acetylCoA C-myristoyltransferase_k2
   CoA + 3-Oxopalmitoyl-CoA + Enzyme_GPR_261 → Enzyme_GPR_261_complex
   Genes: Empty_grRule_333

44. Myristoyl-CoA:acetylCoA C-myristoyltransferase_k2
   Enzyme_GPR_261_complex → CoA + 3-Oxopalmitoyl-CoA + Enzyme_GPR_261
   Genes: Empty_grRule_333

45. (S)-3-Hydroxyhexadecanoyl-CoA:NAD+ oxidoreductase_k2
   NADH + 3-Oxopalmitoyl-CoA + H+ + Enzyme_GPR_392 → Enzyme_GPR_392_complex
   Genes: Empty_grRule_451

46. (S)-3-Hydroxyhexadecanoyl-CoA:NAD+ oxidoreductase_k1
   Enzyme_GPR_392_complex → NAD+ + (S)-3-Hydroxyhexadecanoyl-CoA + Enzyme_GPR_392
   Genes: Empty_grRule_451

47. (S)-3-Hydroxyhexadecanoyl-CoA:NAD+ oxidoreductase_k1
   NAD+ + (S)-3-Hydroxyhexadecanoyl-CoA + Enzyme_GPR_392 → Enzyme_GPR_392_complex
   Genes: Empty_grRule_451

48. (S)-3-Hydroxyhexadecanoyl-CoA:NAD+ oxidoreductase_k2
   Enzyme_GPR_392_complex → NADH + 3-Oxopalmitoyl-CoA + H+ + Enzyme_GPR_392
   Genes: Empty_grRule_451

49. (S)-3-Hydroxyhexadecanoyl-CoA hydro-lyase_k1
   (S)-3-Hydroxyhexadecanoyl-CoA + Enzyme_GPR_394 → Enzyme_GPR_394_complex
   Genes: Empty_grRule_453

50. (S)-3-Hydroxyhexadecanoyl-CoA hydro-lyase_k1
   Enzyme_GPR_394_complex → (S)-3-Hydroxyhexadecanoyl-CoA + Enzyme_GPR_394
   Genes: Empty_grRule_453

51. (S)-3-Hydroxyhexadecanoyl-CoA hydro-lyase_k2
   H2O + trans-Hexadec-2-enoyl-CoA + Enzyme_GPR_394 → Enzyme_GPR_394_complex
   Genes: Empty_grRule_453

52. (S)-3-Hydroxyhexadecanoyl-CoA hydro-lyase_k2
   Enzyme_GPR_394_complex → H2O + trans-Hexadec-2-enoyl-CoA + Enzyme_GPR_394
   Genes: Empty_grRule_453

53. Lauroyl-CoA:acetyl-CoA C-acyltransferase_k2
   CoA + 3-Oxotetradecanoyl-CoA + Enzyme_GPR_16 → Enzyme_GPR_16_complex
   Genes: Empty_grRule_112

54. Lauroyl-CoA:acetyl-CoA C-acyltransferase_k2
   Enzyme_GPR_16_complex → CoA + 3-Oxotetradecanoyl-CoA + Enzyme_GPR_16
   Genes: Empty_grRule_112

55. (S)-3-Hydroxytetradecanoyl-CoA:NAD+ oxidoreductase_k2
   NADH + 3-Oxotetradecanoyl-CoA + H+ + Enzyme_GPR_395 → Enzyme_GPR_395_complex
   Genes: Empty_grRule_454

56. (S)-3-Hydroxytetradecanoyl-CoA:NAD+ oxidoreductase_k1
   Enzyme_GPR_395_complex → NAD+ + (S)-3-Hydroxytetradecanoyl-CoA + Enzyme_GPR_395
   Genes: Empty_grRule_454

57. (S)-3-Hydroxytetradecanoyl-CoA hydro-lyase_k1
   (S)-3-Hydroxytetradecanoyl-CoA + Enzyme_GPR_382 → Enzyme_GPR_382_complex
   Genes: Empty_grRule_442

58. (S)-3-Hydroxytetradecanoyl-CoA hydro-lyase_k1
   Enzyme_GPR_382_complex → (S)-3-Hydroxytetradecanoyl-CoA + Enzyme_GPR_382
   Genes: Empty_grRule_442

59. (S)-3-Hydroxytetradecanoyl-CoA:NAD+ oxidoreductase_k1
   NAD+ + (S)-3-Hydroxytetradecanoyl-CoA + Enzyme_GPR_395 → Enzyme_GPR_395_complex
   Genes: Empty_grRule_454

60. (S)-3-Hydroxytetradecanoyl-CoA:NAD+ oxidoreductase_k2
   Enzyme_GPR_395_complex → NADH + 3-Oxotetradecanoyl-CoA + H+ + Enzyme_GPR_395
   Genes: Empty_grRule_454

61. (S)-3-Hydroxytetradecanoyl-CoA hydro-lyase_k2
   H2O + trans-Tetradec-2-enoyl-CoA + Enzyme_GPR_382 → Enzyme_GPR_382_complex
   Genes: Empty_grRule_442

62. (S)-3-Hydroxytetradecanoyl-CoA hydro-lyase_k2
   Enzyme_GPR_382_complex → H2O + trans-Tetradec-2-enoyl-CoA + Enzyme_GPR_382
   Genes: Empty_grRule_442

63. Acetyl-CoA:acetyl-CoA C-acetyltransferase_k2
   CoA + 3-Oxohexanoyl-CoA + Enzyme_GPR_550 → Enzyme_GPR_550_complex
   Genes: Empty_grRule_67

64. Acetyl-CoA:acetyl-CoA C-acetyltransferase_k2
   Enzyme_GPR_550_complex → CoA + 3-Oxohexanoyl-CoA + Enzyme_GPR_550
   Genes: Empty_grRule_67

65. (S)-Hydroxyhexanoyl-CoA:NAD+ oxidoreductase_k2
   NADH + 3-Oxohexanoyl-CoA + H+ + Enzyme_GPR_408 → Enzyme_GPR_408_complex
   Genes: Empty_grRule_466

66. (S)-Hydroxyhexanoyl-CoA:NAD+ oxidoreductase_k1
   Enzyme_GPR_408_complex → NAD+ + (S)-Hydroxyhexanoyl-CoA + Enzyme_GPR_408
   Genes: Empty_grRule_466

67. (S)-Hydroxyhexanoyl-CoA hydro-lyase_k1
   (S)-Hydroxyhexanoyl-CoA + Enzyme_GPR_404 → Enzyme_GPR_404_complex
   Genes: Empty_grRule_462

68. (S)-Hydroxyhexanoyl-CoA hydro-lyase_k1
   Enzyme_GPR_404_complex → (S)-Hydroxyhexanoyl-CoA + Enzyme_GPR_404
   Genes: Empty_grRule_462

69. (S)-Hydroxyhexanoyl-CoA:NAD+ oxidoreductase_k1
   NAD+ + (S)-Hydroxyhexanoyl-CoA + Enzyme_GPR_408 → Enzyme_GPR_408_complex
   Genes: Empty_grRule_466

70. (S)-Hydroxyhexanoyl-CoA:NAD+ oxidoreductase_k2
   Enzyme_GPR_408_complex → NADH + 3-Oxohexanoyl-CoA + H+ + Enzyme_GPR_408
   Genes: Empty_grRule_466

71. (S)-Hydroxyhexanoyl-CoA hydro-lyase_k2
   H2O + trans-Hex-2-enoyl-CoA + Enzyme_GPR_404 → Enzyme_GPR_404_complex
   Genes: Empty_grRule_462

72. (S)-Hydroxyhexanoyl-CoA hydro-lyase_k2
   Enzyme_GPR_404_complex → H2O + trans-Hex-2-enoyl-CoA + Enzyme_GPR_404
   Genes: Empty_grRule_462

Subsystem: Fatty acid elongation